# Biosynthesis of amino acids - Paenibacillus sp. S25
KEGG pathway pasb01230
Organism: Paenibacillus sp. S25 (Prokaryotes > Bacteria > Bacilli > Paenibacillus)
Genes are placed on KEGG's reference pathway by orthology. The organism may not use every step.
Only part of this genome's gene assignments is listed here.
Class: Pathway map

Glycolysis, core module involving three-carbon compounds (module M00002, partly present)
Step 1: Glycerone phosphate <=> D-Glyceraldehyde 3-phosphate. D-Glyceraldehyde 3-phosphate <=> Glycerone phosphate (R01015, EC 5.3.1.1). Catalysed by triosephosphate isomerase (TIM): tpiA (KAI37_00195).
Step 2: D-Glyceraldehyde 3-phosphate <=> 3-Phospho-D-glyceroyl phosphate. D-Glyceraldehyde 3-phosphate + Orthophosphate + NAD+ <=> 3-Phospho-D-glyceroyl phosphate + NADH + H+ (R01061, EC 1.2.1.12). Catalysed by glyceraldehyde 3-phosphate dehydrogenase (phosphorylating): gap (KAI37_00193).
Step 3: 3-Phospho-D-glyceroyl phosphate <=> 3-Phospho-D-glycerate. ATP + 3-Phospho-D-glycerate <=> ADP + 3-Phospho-D-glyceroyl phosphate (R01512, EC 2.7.2.3). Catalysed by phosphoglycerate kinase: pgk (KAI37_00194).
Step 4: 3-Phospho-D-glycerate <=> 2-Phospho-D-glycerate. Reaction R01518.
Step 5: 2-Phospho-D-glycerate <=> Phosphoenolpyruvate. Reaction R00658.
Step 6: Phosphoenolpyruvate => Pyruvate. ATP + Pyruvate <=> ADP + Phosphoenolpyruvate (R00200, EC 2.7.1.40). Catalysed by pyruvate kinase: pyk_1 (KAI37_00306), pyk_2 (KAI37_01593).

Arginine biosynthesis, ornithine => arginine (module M00844, partly present)
Step 1: Carbamoyl phosphate + L-Ornithine => L-Citrulline. Reaction R01398.
Step 2: L-Citrulline + L-Aspartate => N-(L-Arginino)succinate. ATP + L-Citrulline + L-Aspartate <=> AMP + Diphosphate + N-(L-Arginino)succinate (R01954, EC 6.3.4.5). Catalysed by argininosuccinate synthase: argG (KAI37_04730).
Step 3: N-(L-Arginino)succinate => L-Arginine + Fumarate. N-(L-Arginino)succinate <=> Fumarate + L-Arginine (R01086, EC 4.3.2.1). Catalysed by argininosuccinate lyase: argH (KAI37_04729).

Further reactions
* Pyruvate => (S)-2-Acetolactate. (S)-2-Acetolactate + CO2 <=> 2 Pyruvate (R00226, EC 2.2.1.6). Catalysed by acetolactate synthase I/III small subunit: ilvH (KAI37_01436).
* 2-Oxobutanoate => (S)-2-Aceto-2-hydroxybutanoate. Pyruvate + 2-Oxobutanoate <=> (S)-2-Aceto-2-hydroxybutanoate + CO2 (R08648, EC 2.2.1.6). Catalysed by acetolactate synthase I/III small subunit: ilvH.
* (2S,4S)-4-Hydroxy-2,3,4,5-tetrahydrodipicolinate => 2,3,4,5-Tetrahydrodipicolinate. 2,3,4,5-Tetrahydrodipicolinate + NAD+ + H2O <=> (2S,4S)-4-Hydroxy-2,3,4,5-tetrahydrodipicolinate + NADH + H+ (R04198, EC 1.17.1.8). Catalysed by 4-hydroxy-tetrahydrodipicolinate reductase: dapB (KAI37_03091).
* (2S,4S)-4-Hydroxy-2,3,4,5-tetrahydrodipicolinate => 2,3,4,5-Tetrahydrodipicolinate. 2,3,4,5-Tetrahydrodipicolinate + NADP+ + H2O <=> (2S,4S)-4-Hydroxy-2,3,4,5-tetrahydrodipicolinate + NADPH + H+ (R04199, EC 1.17.1.8). Catalysed by 4-hydroxy-tetrahydrodipicolinate reductase: dapB.
* L-Cystathionine => L-Homocysteine. L-Cystathionine + H2O <=> L-Homocysteine + Ammonia + Pyruvate (R01286, EC 4.4.1.13). Catalysed by cysteine-S-conjugate beta-lyase: metC (KAI37_01472).
* 2-Dehydro-3-deoxy-D-arabino-heptonate 7-phosphate => 3-Dehydroquinate. 2-Dehydro-3-deoxy-D-arabino-heptonate 7-phosphate <=> 3-Dehydroquinate + Orthophosphate (R03083, EC 4.2.3.4). Catalysed by 3-dehydroquinate synthase: aroB (KAI37_03115).
* L-Threonine => 2-Oxobutanoate. L-Threonine <=> 2-Oxobutanoate + Ammonia (R00996, EC 4.3.1.19). Catalysed by threonine dehydratase: ilvA (KAI37_00822).
* L-Methionine => S-Adenosyl-L-methionine. Orthophosphate + Diphosphate + S-Adenosyl-L-methionine <=> ATP + L-Methionine + H2O (R00177, EC 2.5.1.6). Catalysed by S-adenosylmethionine synthetase: metK (KAI37_04782).
* S-Adenosyl-L-homocysteine => S-Ribosyl-L-homocysteine. S-Adenosyl-L-homocysteine + H2O <=> S-Ribosyl-L-homocysteine + Adenine (R00194, EC 3.2.2.9). Catalysed by adenosylhomocysteine nucleosidase: mtnN_1 (KAI37_03322), mtnN_2 (KAI37_03774).
* D-Ribulose 5-phosphate + Formaldehyde <=> D-arabino-Hex-3-ulose 6-phosphate (R05338, EC 4.1.2.43). Catalysed by 3-hexulose-6-phosphate synthase: hxlA (KAI37_05032).
* (R)-2-Methylmalate => 2-Methylmaleate. (R)-2-Methylmalate <=> 2-Methylmaleate + H2O (R03896, EC 4.2.1.35). Catalysed by 3-isopropylmalate/(R)-2-methylmalate dehydratase small subunit: leuD1 (KAI37_03028).
* 2-Methylmaleate => D-erythro-3-Methylmalate. 2-Methylmaleate + H2O <=> D-erythro-3-Methylmalate (R03898, EC 4.2.1.35). Catalysed by 3-isopropylmalate/(R)-2-methylmalate dehydratase small subunit: leuD1.
* D-erythro-3-Methylmalate => 2-Oxobutanoate. 2-Oxobutanoate + CO2 + NADH + H+ <=> D-erythro-3-Methylmalate + NAD+ (R00994, EC 1.1.1.85). Catalysed by 3-isopropylmalate dehydrogenase: leuB (KAI37_01439).
* Phenylpyruvate => L-Phenylalanine. L-Phenylalanine + 2-Oxoglutarate <=> Phenylpyruvate + L-Glutamate (R00694, EC 2.6.1.9). Catalysed by histidinol-phosphate aminotransferase: hisC_4 (KAI37_03107).
* 3-(4-Hydroxyphenyl)pyruvate => L-Tyrosine. L-Tyrosine + 2-Oxoglutarate <=> 3-(4-Hydroxyphenyl)pyruvate + L-Glutamate (R00734, EC 2.6.1.9). Catalysed by histidinol-phosphate aminotransferase: hisC_4.
* Isocitrate => 2-Oxoglutarate. Isocitrate + NADP+ <=> 2-Oxoglutarate + CO2 + NADPH + H+ (R00267, EC 1.1.1.42). Catalysed by isocitrate dehydrogenase: icd (KAI37_01604).
* 3-(Imidazol-4-yl)-2-oxopropyl phosphate => L-Histidinol phosphate. L-Histidinol phosphate + 2-Oxoglutarate <=> 3-(Imidazol-4-yl)-2-oxopropyl phosphate + L-Glutamate (R03243, EC 2.6.1.9). Catalysed by histidinol-phosphate aminotransferase: hisC_4.
* alpha-Isopropylmalate => (2R,3S)-3-Isopropylmalate. (2R,3S)-3-Isopropylmalate <=> alpha-Isopropylmalate (R10170, EC 4.2.1.33). Catalysed by 3-isopropylmalate/(R)-2-methylmalate dehydratase small subunit: leuD1.
* (2R,3S)-3-Isopropylmalate => 4-Methyl-2-oxopentanoate. (2R,3S)-3-Isopropylmalate + NAD+ <=> 4-Methyl-2-oxopentanoate + CO2 + NADH + H+ (R10052, EC 1.1.1.85). Catalysed by 3-isopropylmalate dehydrogenase: leuB.
* L-Glutamate => L-Glutamine. ATP + L-Glutamate + Ammonia <=> ADP + Orthophosphate + L-Glutamine (R00253, EC 6.3.1.2). Catalysed by glutamine synthetase: glnA_1 (KAI37_01486), glnA_2 (KAI37_02970).
* L-Serine => Pyruvate. L-Serine <=> Pyruvate + Ammonia (R00220, EC 4.3.1.19). Catalysed by threonine dehydratase: ilvA.

Modules complete in this genome
* Formaldehyde assimilation, ribulose monophosphate pathway (M00345)
* Isoleucine biosynthesis, threonine => 2-oxobutanoate => isoleucine (M00570)
